Purine metabolism in Fusobacterium hwasookii ChDC F300
Subsystem of 1307444.5 (emmamglass/PATHGENN), a genome-scale metabolic model of Fusobacterium hwasookii ChDC F300. It holds 55 reactions and 57 genes.
The model file names no subsystems; reactions are grouped by the subsystem or pathway that their identifiers have in BiGG, VMH, KEGG or MetaCyc, so a group may be only a fragment of its pathway.
Gene identifiers with a prefix, such as fhw:RN87_07825, appear to be sequence matches in KEGG and can belong to other species.

reaction | equation | compartment | EC | gene rule | PMID
rxn28100_c: Glutamine Ribosylpyrophosphate 5-Phosphate Amidotransferase | L-Glutamine + PRPP + H2O -> L-Glutamate + 5-Phosphoribosylamine + PPi + H+ | cytosol | 2.4.2.14 | fhw:RN87_07825 | -
rxn27916_c: Phosphoribosylglycinamide Synthetase | Glycine + ATP + 5-Phosphoribosylamine -> GAR + ADP + Phosphate + H+ | cytosol | 6.3.4.13 | fhw:RN87_07800 | -
rxn32750_c: Phosphoribosylglycinamide Formyltransferase | 10-Formyltetrahydrofolate + GAR <-> H+ + Tetrahydrofolate + N-Formyl-GAR | cytosol | 2.1.2.2 | fhw:RN87_07815 | -
rxn27692_c: 10-Formyltetrahydrofolate:5'-phosphoribosyl-5-amino-4- | 10-Formyltetrahydrofolate + AICAR <-> FAICAR + Tetrahydrofolate | cytosol | 2.1.2.3 | fhw:RN87_07810 | -
rxn30710_c: IMP 1,2-hydrolase (decyclizing) | FAICAR -> H2O + IMP | cytosol | 2.1.2.3, 3.5.4.10 | fhw:RN87_07810 | -
rxn27686_c: ADENYLOSUCCINATE-SYNTHASE-RXN | GTP + L-Aspartate + IMP -> Adenylosuccinate + Phosphate + GDP + 2 H+ | cytosol | 6.3.4.4 | fhw:RN87_00565 | -
rxn27708_c: 6-N-(1,2-dicarboxyethyl)AMP AMP-lyase | Adenylosuccinate <-> AMP + Fumarate | cytosol | 4.3.2.2 | fhw:RN87_09925 | -
rxn35698_c: 6-N-(1,2-Dicarboxyethyl)Amp Amp-Lyase | SAICAR <-> Fumarate + AICAR | cytosol | 4.3.2.2 | fhw:RN87_09925 | -
rxn27944_c: IMP dehydrogenase | H2O + NAD + IMP <-> NADH + H+ + XMP | cytosol | 1.1.1.205 | fnu:FN1231 | -
rxn27919_c: Gmp Synthetase | ATP + NH3 + XMP -> PPi + AMP + 3 H+ + GMP | cytosol | 6.3.4.1, 6.3.5.2 | lsz:JCM16776_0247 or fhw:RN87_04575 | -
rxn32176_c: Guanylate Kinase | GMP + ATP + H+ <-> GDP + ADP | cytosol | 2.7.4.8 | fhw:RN87_02630 or aac:Aaci_0066 | -
rxn38134_c: GMP synthase | H2O + ATP + L-Glutamine + XMP -> PPi + AMP + L-Glutamate + 3 H+ + GMP | cytosol | 6.3.5.2 | lsz:JCM16776_0247 or fhw:RN87_04575 | -
rxn32174_c: Phosphoribosylformylglycinamidine Synthase | N-Formyl-GAR + H2O + ATP + L-Glutamine -> 5'-Phosphoribosylformylglycinamidine + ADP + Phosphate + L-Glutamate + H+ | cytosol | 6.3.5.3 | fhw:RN87_07840 | -
rxn32851_c: Phosphoribosylformylglycinamidine Cyclo-Ligase | ATP + 5'-Phosphoribosylformylglycinamidine <-> AIR + ADP + Phosphate + H+ | cytosol | 6.3.3.1 | fhw:RN87_07820 | -
rxn35429_c: Adenylate Cyclase, Nucleus | ATP -> cAMP + PPi + H+ | cytosol | 4.6.1.1 | bof:FQV39_14950 or ter:Tery_3412 or sok:D0B54_20820 or len:LEP3755_10520 | -
rxn35432_c: Adenosine 3',5'-Phosphate 5'-Nucleotidohydrolase, Nucleus | H2O + cAMP -> AMP + H+ | cytosol | 3.1.4.17, 3.1.4.53 | barb:AOA66_0245 | -
rxn35443_c: Guanylate Cyclase, Nucleus | GTP -> cGMP + PPi + H+ | cytosol | 4.6.1.1, 4.6.1.2 | bof:FQV39_14950 or ter:Tery_3412 or sok:D0B54_20820 or len:LEP3755_10520 | -
rxn33490_c: Sulfate Adenylyltransferase | APS + PPi -> Sulfate + ATP | cytosol | 2.7.7.4 | pmob:HG718_01310 or azm:DM194_02820 or ate:Athe_1194 or alus:STSP2_00020 or asol:BEN76_08350 or nmv:NITMOv2_0338 | -
rxn27688_c: Adenylylsulfate Kinase | ATP + APS <-> 3-phosphoadenylylsulfate + ADP + H+ | cytosol | 2.7.1.25 | pmob:HG718_01310 or azm:DM194_02820 or alus:STSP2_00020 or nmv:NITMOv2_0338 | -
rxn37546_c: Phosphoribosylaminoimidazole-Succinocarboxamide Synthetase | 5'-Phosphoribosyl-4-carboxy-5-aminoimidazole + ATP + L-Aspartate -> SAICAR + ADP + Phosphate + 2 H+ | cytosol | 6.3.2.6 | fhw:RN87_07830 | -
rxn32473_c: Atp:Damp Phosphotransferase | dAMP + ATP + H+ <-> dADP + ADP | cytosol | 2.7.4.11, 2.7.4.3 | fhw:RN87_10550 or hsd:SD1D_0338 | -
rxn30428_c: 2'-Deoxyadenosine 5'-diphosphate:oxidized-thioredoxin | ADP + trdrd <-> H2O + dADP + trdox | cytosol | 1.17.4.1 | fhw:RN87_02825 or fnt:HMPREF0405_00005 or psor:RSJ16_14285 | -
rxn35439_c: dATP:pyruvate 2-O-phosphotransferase | Phosphoenolpyruvate + H+ + dADP <-> dATP + Pyruvate | cytosol | 2.7.1.40 | fhw:RN87_03280 | -
rxn35442_c: GTP:pyruvate 2-O-phosphotransferase | GDP + Phosphoenolpyruvate + H+ <-> Pyruvate + GTP | cytosol | 2.7.1.40 | fhw:RN87_03280 | -
rxn35430_c: dATP:pyruvate O2-phosphotransferase | Phosphoenolpyruvate + H+ + dGDP <-> Pyruvate + dGTP | cytosol | 2.7.1.40 | fhw:RN87_03280 | -
rxn01352_c: dGTP triphosphohydrolase | dGTP + H2O <-> Deoxyguanosine + H+ + Triphosphate | cytosol | 3.1.5.1 | acta:C1701_22355 or lvs:LOKVESSMR4R_01654 | -
rxn32974_c: 2'-Deoxyguanosine 5'-triphosphate diphosphohydrolase | H2O + dGTP -> PPi + 2 H+ + dGMP | cytosol | 3.6.1.-, 3.6.1.19 | cst:CLOST_0588 or ntr:B0W44_04475 | -
rxn32939_c: Dgmp Phosphotransferase | dGMP + ATP + H+ <-> ADP + dGDP | cytosol | 2.7.4.12, 2.7.4.8 | fhw:RN87_02630 or aac:Aaci_0066 | -
rxn30429_c: 2'-Deoxyguanosine 5'-diphosphate:oxidized-thioredoxin | GDP + trdrd <-> H2O + dGDP + trdox | cytosol | 1.17.4.1 | fhw:RN87_02825 or fnt:HMPREF0405_00005 or psor:RSJ16_14285 | -
rxn27685_c: Adenylokinase | ATP + AMP + H+ <-> 2 ADP | cytosol | 2.7.4.3 | fhw:RN87_10550 or hsd:SD1D_0338 | -
rxn02518_c: 2'-Deoxyinosine-5'-triphosphate pyrophosphohydrolase | dITP + H2O -> dIMP + PPi + 2 H+ | cytosol | 3.6.1.-, 3.6.1.19 | cst:CLOST_0588 or ntr:B0W44_04475 | -
rxn01962_c: XTP pyrophosphohydrolase | XTP + H2O -> XMP + PPi + 2 H+ | cytosol | 3.6.1.-, 3.6.1.19, 3.6.1.66 | cst:CLOST_0588 or ntr:B0W44_04475 | -
rxn33568_c: GTP diphosphohydrolase (diphosphate-forming) | H2O + GTP -> PPi + 2 H+ + GMP | cytosol | 3.6.1.19, 3.6.1.8 | cst:CLOST_0588 or ntr:B0W44_04475 | -
rxn32148_c: Inosine 5'-triphosphate pyrophosphohydrolase | ITP + H2O -> IMP + PPi + 2 H+ | cytosol | 3.6.1.-, 3.6.1.19, 3.6.1.8 | cst:CLOST_0588 or ntr:B0W44_04475 | -
rxn33193_c: Gtp Diphosphokinase | ATP + GTP <-> Guanosine 5'-triphosphate,3'-diphosphate + AMP + 2 H+ | cytosol | 2.7.6.5 | fhw:RN87_06765 or fhw:RN87_04295 | -
rxn33412_c: Guanosine-5'-Triphosphate,3'-Diphosphate Pyrophosphatase | H2O + Guanosine 5'-triphosphate,3'-diphosphate -> Guanosine 3',5'-bis(diphosphate) + Phosphate + H+ | cytosol | 3.6.1.11, 3.6.1.40 | fnu:FN0871 or tav:G4V39_10830 or tid:Thein_0147 | -
rxn33062_c: Guanosine-3',5'-bis(diphosphate) 3'-pyrophosphohydrolase | H2O + Guanosine 3',5'-bis(diphosphate) -> PPi + GDP | cytosol | 3.1.7.2 | fhw:RN87_04295 | -
rxn35431_c: APS:ATP adenylyltransferase | ATP + APS -> AppppA + Sulfate + H+ | cytosol | 2.7.7.53 | pfi:PFC_04760 | -
rxn35438_c: Bis(5'-Nucleosyl)-Tetraphosphatase (Symmetrical) | H2O + AppppA <-> 2 ADP | cytosol | 3.6.1.41 | bbay:A4V04_08670 | -
rxn35428_c: ADP:ATP adenylyltransferase | ATP + ADP -> Phosphate + H+ + AppppA | cytosol | 2.7.7.53 | pfi:PFC_04760 | -
rxn38233_c: 3.6.4.9-RXN | H2O + ATP -> ADP + Phosphate + H+ | cytosol | 3.6.1.15, 3.6.1.3, 3.6.1.5 | str:Sterm_3677 or saf:SULAZ_1426 or fhw:RN87_10940 or ful:C4N20_00715 or cfm:BJL90_02685 or sale:EPH95_01775 | -
rxn32386_c: Diphosphate 5-Phospho-Alpha-D-Ribosyltransferase | PRPP + Guanine -> PPi + H+ + GMP | cytosol | 2.4.2.22, 2.4.2.7, 2.4.2.8 | fhw:RN87_04290 or fhw:RN87_10200 or fhw:RN87_01790 or syf:Synpcc7942_2454 | -
rxn03039_c: 1-(5'-Phosphoribosyl)-5-Amino-4-Imidazolecarboxamide:Pyrophosphate Phosphoribosyltransferase | 5-Amino-4-imidazolecarboxyamide + PRPP -> AICAR + PPi + H+ | cytosol | 2.4.2.7 | fhw:RN87_04290 or fhw:RN87_01790 or syf:Synpcc7942_2454 | -
rxn32969_c: Hypoxanthine Phosphoribosyltransferase | HYXN + PRPP -> PPi + H+ + IMP | cytosol | 2.4.2.8 | fhw:RN87_10200 | -
rxn33365_c: Xmp:Pyrophosphate Phosphoribosyltransferase | XAN + PRPP -> PPi + H+ + XMP | cytosol | 2.4.2.22, 2.4.2.8 | fhw:RN87_10200 | -
rxn01446_c: Deoxyguanosine:orthophosphate ribosyltransferase | deoxyribose-1-phosphate + Guanine -> Phosphate + Deoxyguanosine | cytosol | 2.4.2.1, 2.4.2.4 | fhw:RN87_05250 or apv:Apar_0977 | -
rxn30188_c: Purine Nucleoside Phosphorylase | Adenosine + Phosphate <-> Adenine + Ribose 1-phosphate | cytosol | 2.4.2.1 | fhw:RN87_05250 or apv:Apar_0977 | -
rxn38024_c: ADENPRIBOSYLTRAN-RXN | PRPP + Adenine -> PPi + AMP + H+ | cytosol | 2.4.2.7, 2.4.2.8 | fhw:RN87_04290 or fhw:RN87_10200 or fhw:RN87_01790 or syf:Synpcc7942_2454 | -
rxn01859_c: Deoxyadenosine:orthophosphate ribosyltransferase | Adenine + deoxyribose-1-phosphate -> Deoxyadenosine + Phosphate | cytosol | 2.4.2.1 | fhw:RN87_05250 or apv:Apar_0977 | -
rxn01358_c: Inosine:Phosphate Alpha-D-Ribosyltransferase | HYXN + Ribose 1-phosphate -> Inosine + Phosphate | cytosol | 2.4.2.1, 2.4.2.15 | fhw:RN87_05250 or apv:Apar_0977 | -
rxn33382_c: Xanthosine:Orthophosphate Ribosyltransferase | XAN + Ribose 1-phosphate -> Xanthosine + Phosphate | cytosol | 2.4.2.-, 2.4.2.1 | fhw:RN87_05250 or apv:Apar_0977 | -
rxn30189_c: Purine Nucleoside Phosphorylase | Guanine + Ribose 1-phosphate -> Guanosine + Phosphate | cytosol | 2.4.2.1, 2.4.2.15 | fhw:RN87_05250 or apv:Apar_0977 | -
rxn01985_c: Deoxyinosine:orthophosphate ribosyltransferase | HYXN + deoxyribose-1-phosphate -> Deoxyinosine + Phosphate | cytosol | 2.4.2.1, 2.4.2.4 | fhw:RN87_05250 or apv:Apar_0977 | -
rxn28560_c: Adp-Ribose Pyrophosphatase | ADPribose + H2O -> AMP + 2 H+ + ribose-5-phosphate | cytosol | 3.6.1.-, 3.6.1.13, 3.6.1.21 | fhw:RN87_07610 or fhw:RN87_07005 | -
rxn05115_c: 5-carboxyamino-1-(5-phospho-D-ribosyl)imidazole carboxymutase | 5'-Phosphoribosyl-4-carboxy-5-aminoimidazole -> 5-phosphoribosyl-5-carboxyaminoimidazole + H+ | cytosol | 5.4.99.18 | fhw:RN87_07835 | -

Genes: fhw:RN87_07825, bof:FQV39_14950, ter:Tery_3412, sok:D0B54_20820, len:LEP3755_10520, fhw:RN87_02630, aac:Aaci_0066, pmob:HG718_01310, azm:DM194_02820, ate:Athe_1194, alus:STSP2_00020, asol:BEN76_08350, nmv:NITMOv2_0338, fhw:RN87_07830, fhw:RN87_07800, fhw:RN87_10550, hsd:SD1D_0338, acta:C1701_22355, lvs:LOKVESSMR4R_01654, cst:CLOST_0588, ntr:B0W44_04475, fhw:RN87_06765, fhw:RN87_04295, pfi:PFC_04760, fnu:FN0871, tav:G4V39_10830, tid:Thein_0147, fhw:RN87_00565, fhw:RN87_02825, fnt:HMPREF0405_00005, psor:RSJ16_14285, bbay:A4V04_08670, str:Sterm_3677, saf:SULAZ_1426, fhw:RN87_10940, ful:C4N20_00715, cfm:BJL90_02685, sale:EPH95_01775, barb:AOA66_0245, fhw:RN87_04290, fhw:RN87_10200, fhw:RN87_01790, syf:Synpcc7942_2454, lsz:JCM16776_0247, fhw:RN87_04575, fhw:RN87_07840, fhw:RN87_05250, apv:Apar_0977, fhw:RN87_07610, fhw:RN87_07005, fhw:RN87_03280, fnu:FN1231, fhw:RN87_07820, fhw:RN87_07815, fhw:RN87_09925, fhw:RN87_07835, fhw:RN87_07810